SRR9205718.asm1 (Gibbons-Lab/2021_microbiome_course_data): Terpenoid backbone biosynthesis
Organism: an organism or community that the file does not name
3 reactions and 3 genes.
The model file names no subsystems; reactions are grouped by the subsystem or pathway that their identifiers have in BiGG, VMH, KEGG or MetaCyc, so a group may be only a fragment of its pathway.

1. Geranylgeranyltranstransferase, EC 2.5.1.81
   Geranylgeranyl diphosphate + Isopentenyl diphosphate → All trans Pentaprenyl diphosphate + Diphosphate  (cytosol)
   Genes: k141_157_10 or k141_43_123

2. Trans pentaprenyltranstransferase, EC 2.5.1.-
   Isopentenyl diphosphate + All trans Pentaprenyl diphosphate → All trans Hexaprenyl diphosphate + Diphosphate  (cytosol)
   Genes: k141_157_10

3. 2C-methyl-D-erythritol 2,4 cyclodiphosphate dehydratase
   2-C-methyl-D-erythritol 2,4-cyclodiphosphate + NADPH → 1-hydroxy-2-methyl-2-(E)-butenyl 4-diphosphate + H2O + NADP+  (cytosol)
   Genes: k141_16_54

Genes: k141_157_10, k141_43_123, k141_16_54